Cherry (AsaLap/PlantGEMs): Glyoxylate and dicarboxylate metabolism
Organism: an organism or community that the file does not name
13 reactions and 27 genes.

reaction | equation | compartment | EC | gene rule | PMID
malate dehydrogenase, cytosolic, putative | (S)-Malate_c + NAD+ <-> Oxaloacetate_c + NADH + H+_c | cytosol | 1.1.1.37 | mRNA:PAV01_REGINAg0005231 or mRNA:PAV04_REGINAg0201441 or mRNA:000160F_QUIVER_SUBSEQ_529068-602109_OBJg0423111 or mRNA:000579F_QUIVER_OBJg0464431 or mRNA:PAV04_REGINAg0209111 or mRNA:PAV08_REGINAg0386781 or mRNA:PAV06_REGINAg0294771 or mRNA:PAV05_REGINAg0255761 or mRNA:PAV06_REGINAg0294311 or mRNA:PAV04_REGINAg0192091 or mRNA:PAV08_REGINAg0386781 or mRNA:PAV06_REGINAg0294771 or mRNA:PAV06_REGINAg0294311 or mRNA:000579F_QUIVER_OBJg0464431 or mRNA:000160F_QUIVER_SUBSEQ_529068-602109_OBJg0423111 or mRNA:PAV05_REGINAg0255761 or mRNA:PAV04_REGINAg0209111 or mRNA:000160F_QUIVER_SUBSEQ_529068-602109_OBJg0423111 or mRNA:000579F_QUIVER_OBJg0464431 or mRNA:PAV04_REGINAg0209111 or mRNA:PAV06_REGINAg0294771 or mRNA:PAV08_REGINAg0386781 or mRNA:PAV06_REGINAg0294311 or mRNA:PAV05_REGINAg0255761 or mRNA:000160F_QUIVER_SUBSEQ_529068-602109_OBJg0423111 or mRNA:PAV06_REGINAg0294771 or mRNA:PAV08_REGINAg0386781 or mRNA:000579F_QUIVER_OBJg0464431 or mRNA:PAV06_REGINAg0294311 or mRNA:PAV04_REGINAg0209111 or mRNA:PAV08_REGINAg0386781 or mRNA:PAV06_REGINAg0294771 or mRNA:PAV06_REGINAg0294311 or mRNA:000579F_QUIVER_OBJg0464431 or mRNA:PAV05_REGINAg0255761 or mRNA:000160F_QUIVER_SUBSEQ_529068-602109_OBJg0423111 or mRNA:PAV01_REGINAg0005231 or mRNA:PAV04_REGINAg0201441 or mRNA:PAV01_REGINAg0005231 or mRNA:PAV04_REGINAg0201441 | -
tetrahydrofolate dehydrogenase/cyclohydrolase, putative | 5,10-Methylenetetrahydrofolate + NADP+ <-> 5,10-Methenyltetrahydrofolate + NADPH + H+_c | cytosol | 3.5.4.9 | mRNA:PAV08_REGINAg0401281 or mRNA:PAV01_REGINAg0019961 or mRNA:PAV02_REGINAg0115371 or mRNA:PAV06_REGINAg0307141 or mRNA:PAV06_REGINAg0306881 | -
formate--tetrahydrofolate ligase / 10-formyltetrahydrofolate synthetase (THFS) | 5,10-Methenyltetrahydrofolate + H2O_c <-> 10-Formyltetrahydrofolate + H+_c | cytosol | 3.5.4.9, 6.3.4.3 | mRNA:PAV06_REGINAg0263831 or mRNA:PAV06_REGINAg0263791 or mRNA:PAV08_REGINAg0401281 or mRNA:PAV01_REGINAg0019961 or mRNA:PAV02_REGINAg0115371 or mRNA:PAV06_REGINAg0307141 or mRNA:PAV06_REGINAg0306881 | -
formate--tetrahydrofolate ligase / 10-formyltetrahydrofolate synthetase (THFS) | Tetrahydrofolate + Formate + ATP_c <-> 10-Formyltetrahydrofolate + ADP_c + Orthophosphate_c | cytosol | 3.5.4.9, 6.3.4.3 | mRNA:PAV06_REGINAg0263831 or mRNA:PAV06_REGINAg0263791 or mRNA:PAV08_REGINAg0401281 or mRNA:PAV01_REGINAg0019961 or mRNA:PAV02_REGINAg0115371 or mRNA:PAV06_REGINAg0307141 or mRNA:PAV06_REGINAg0306881 | -
malate dehydrogenase [NAD], mitochondrial | (S)-Malate_m + NAD+ <-> Oxaloacetate_m + NADH + H+_m | mitochondrion | 1.1.1.37 | mRNA:PAV01_REGINAg0005231 or mRNA:PAV04_REGINAg0201441 or mRNA:000160F_QUIVER_SUBSEQ_529068-602109_OBJg0423111 or mRNA:000579F_QUIVER_OBJg0464431 or mRNA:PAV04_REGINAg0209111 or mRNA:PAV08_REGINAg0386781 or mRNA:PAV06_REGINAg0294771 or mRNA:PAV05_REGINAg0255761 or mRNA:PAV06_REGINAg0294311 or mRNA:PAV04_REGINAg0192091 or mRNA:PAV08_REGINAg0386781 or mRNA:PAV06_REGINAg0294771 or mRNA:PAV06_REGINAg0294311 or mRNA:000579F_QUIVER_OBJg0464431 or mRNA:000160F_QUIVER_SUBSEQ_529068-602109_OBJg0423111 or mRNA:PAV05_REGINAg0255761 or mRNA:PAV04_REGINAg0209111 or mRNA:000160F_QUIVER_SUBSEQ_529068-602109_OBJg0423111 or mRNA:000579F_QUIVER_OBJg0464431 or mRNA:PAV04_REGINAg0209111 or mRNA:PAV06_REGINAg0294771 or mRNA:PAV08_REGINAg0386781 or mRNA:PAV06_REGINAg0294311 or mRNA:PAV05_REGINAg0255761 or mRNA:000160F_QUIVER_SUBSEQ_529068-602109_OBJg0423111 or mRNA:PAV06_REGINAg0294771 or mRNA:PAV08_REGINAg0386781 or mRNA:000579F_QUIVER_OBJg0464431 or mRNA:PAV06_REGINAg0294311 or mRNA:PAV04_REGINAg0209111 or mRNA:PAV08_REGINAg0386781 or mRNA:PAV06_REGINAg0294771 or mRNA:PAV06_REGINAg0294311 or mRNA:000579F_QUIVER_OBJg0464431 or mRNA:PAV05_REGINAg0255761 or mRNA:000160F_QUIVER_SUBSEQ_529068-602109_OBJg0423111 or mRNA:PAV01_REGINAg0005231 or mRNA:PAV04_REGINAg0201441 or mRNA:PAV01_REGINAg0005231 or mRNA:PAV04_REGINAg0201441 | -
malate dehydrogenase [NAD], chloroplast (MDH) | (S)-Malate_p + NAD+ <-> Oxaloacetate_p + NADH + H+_p | compartment p | 1.1.1.37 | mRNA:PAV01_REGINAg0005231 or mRNA:PAV04_REGINAg0201441 or mRNA:000160F_QUIVER_SUBSEQ_529068-602109_OBJg0423111 or mRNA:000579F_QUIVER_OBJg0464431 or mRNA:PAV04_REGINAg0209111 or mRNA:PAV08_REGINAg0386781 or mRNA:PAV06_REGINAg0294771 or mRNA:PAV05_REGINAg0255761 or mRNA:PAV06_REGINAg0294311 or mRNA:PAV04_REGINAg0192091 or mRNA:PAV08_REGINAg0386781 or mRNA:PAV06_REGINAg0294771 or mRNA:PAV06_REGINAg0294311 or mRNA:000579F_QUIVER_OBJg0464431 or mRNA:000160F_QUIVER_SUBSEQ_529068-602109_OBJg0423111 or mRNA:PAV05_REGINAg0255761 or mRNA:PAV04_REGINAg0209111 or mRNA:000160F_QUIVER_SUBSEQ_529068-602109_OBJg0423111 or mRNA:000579F_QUIVER_OBJg0464431 or mRNA:PAV04_REGINAg0209111 or mRNA:PAV06_REGINAg0294771 or mRNA:PAV08_REGINAg0386781 or mRNA:PAV06_REGINAg0294311 or mRNA:PAV05_REGINAg0255761 or mRNA:000160F_QUIVER_SUBSEQ_529068-602109_OBJg0423111 or mRNA:PAV06_REGINAg0294771 or mRNA:PAV08_REGINAg0386781 or mRNA:000579F_QUIVER_OBJg0464431 or mRNA:PAV06_REGINAg0294311 or mRNA:PAV04_REGINAg0209111 or mRNA:PAV08_REGINAg0386781 or mRNA:PAV06_REGINAg0294771 or mRNA:PAV06_REGINAg0294311 or mRNA:000579F_QUIVER_OBJg0464431 or mRNA:PAV05_REGINAg0255761 or mRNA:000160F_QUIVER_SUBSEQ_529068-602109_OBJg0423111 or mRNA:PAV01_REGINAg0005231 or mRNA:PAV04_REGINAg0201441 or mRNA:PAV01_REGINAg0005231 or mRNA:PAV04_REGINAg0201441 | -
(S)-2-hydroxy-acid oxidase, peroxisomal, putative / glycolate oxidase, putative / short chain alpha-hydroxy acid oxidase, putative | Glycolate_x + Oxygen_x -> Glyoxylate + H2O2_x | compartment x | 1.1.3.15 | mRNA:PAV04_REGINAg0205381 or mRNA:000387F_QUIVER_OBJg0447031 or mRNA:PAV04_REGINAg0195481 or mRNA:PAV03_REGINAg0143941 | -
malate synthase, putative | Glyoxylate + Acetyl-CoA + H2O_x -> (S)-Malate_x + CoA_x | compartment x | 2.3.3.9 | mRNA:PAV05_REGINAg0250931 | -
malate dehydrogenase, glyoxysomal, putative | (S)-Malate_x + NAD+_x <-> Oxaloacetate_x + NADH_x + H+_x | compartment x | 1.1.1.37 | mRNA:PAV01_REGINAg0005231 or mRNA:PAV04_REGINAg0201441 or mRNA:000160F_QUIVER_SUBSEQ_529068-602109_OBJg0423111 or mRNA:000579F_QUIVER_OBJg0464431 or mRNA:PAV04_REGINAg0209111 or mRNA:PAV08_REGINAg0386781 or mRNA:PAV06_REGINAg0294771 or mRNA:PAV05_REGINAg0255761 or mRNA:PAV06_REGINAg0294311 or mRNA:PAV04_REGINAg0192091 or mRNA:PAV08_REGINAg0386781 or mRNA:PAV06_REGINAg0294771 or mRNA:PAV06_REGINAg0294311 or mRNA:000579F_QUIVER_OBJg0464431 or mRNA:000160F_QUIVER_SUBSEQ_529068-602109_OBJg0423111 or mRNA:PAV05_REGINAg0255761 or mRNA:PAV04_REGINAg0209111 or mRNA:000160F_QUIVER_SUBSEQ_529068-602109_OBJg0423111 or mRNA:000579F_QUIVER_OBJg0464431 or mRNA:PAV04_REGINAg0209111 or mRNA:PAV06_REGINAg0294771 or mRNA:PAV08_REGINAg0386781 or mRNA:PAV06_REGINAg0294311 or mRNA:PAV05_REGINAg0255761 or mRNA:000160F_QUIVER_SUBSEQ_529068-602109_OBJg0423111 or mRNA:PAV06_REGINAg0294771 or mRNA:PAV08_REGINAg0386781 or mRNA:000579F_QUIVER_OBJg0464431 or mRNA:PAV06_REGINAg0294311 or mRNA:PAV04_REGINAg0209111 or mRNA:PAV08_REGINAg0386781 or mRNA:PAV06_REGINAg0294771 or mRNA:PAV06_REGINAg0294311 or mRNA:000579F_QUIVER_OBJg0464431 or mRNA:PAV05_REGINAg0255761 or mRNA:000160F_QUIVER_SUBSEQ_529068-602109_OBJg0423111 or mRNA:PAV01_REGINAg0005231 or mRNA:PAV04_REGINAg0201441 or mRNA:PAV01_REGINAg0005231 or mRNA:PAV04_REGINAg0201441 | -
formate dehydrogenase (FDH) | Formate + NAD+_x <-> CO2 + H+_x + NADH_x | compartment x | 1.2.1.2 | mRNA:PAV03_REGINAg0179781 | -
aconitate hydratase, cytoplasmic, putative / citrate hydro-lyase/aconitase, putative | cis-Aconitate + H2O_x <-> Isocitrate_x | compartment x | 4.2.1.3 | mRNA:PAV03_REGINAg0170871 or mRNA:PAV07_REGINAg0346251 or mRNA:PAV03_REGINAg0170871 or mRNA:PAV07_REGINAg0346251 or mRNA:PAV07_REGINAg0346251 or mRNA:PAV03_REGINAg0170871 | -
isocitrate lyase, putative | Isocitrate_x -> Succinate_x + Glyoxylate | compartment x | 4.1.3.1 | mRNA:PAV03_REGINAg0171141 | -
ribulose bisphosphate carboxylase small chain 1A / RuBisCO small subunit 1A (RBCS-1A) (ATS1A) | Oxygen_p + D-Ribulose 1,5-bisphosphate -> 2-Phosphoglycolate + 3-Phospho-D-glycerate_p | compartment p | 4.1.1.39 | mRNA:PAV01_REGINAg0047181 | -

Genes: mRNA:PAV01_REGINAg0005231, mRNA:PAV04_REGINAg0201441, mRNA:000160F_QUIVER_SUBSEQ_529068-602109_OBJg0423111, mRNA:000579F_QUIVER_OBJg0464431, mRNA:PAV04_REGINAg0209111, mRNA:PAV08_REGINAg0386781, mRNA:PAV06_REGINAg0294771, mRNA:PAV05_REGINAg0255761, mRNA:PAV06_REGINAg0294311, mRNA:PAV04_REGINAg0192091, mRNA:PAV05_REGINAg0250931, mRNA:PAV04_REGINAg0205381, mRNA:000387F_QUIVER_OBJg0447031, mRNA:PAV04_REGINAg0195481, mRNA:PAV03_REGINAg0143941, mRNA:PAV03_REGINAg0171141, mRNA:PAV03_REGINAg0179781, mRNA:PAV06_REGINAg0263831, mRNA:PAV06_REGINAg0263791, mRNA:PAV08_REGINAg0401281, mRNA:PAV01_REGINAg0019961, mRNA:PAV02_REGINAg0115371, mRNA:PAV06_REGINAg0307141, mRNA:PAV06_REGINAg0306881, mRNA:PAV03_REGINAg0170871, mRNA:PAV07_REGINAg0346251, mRNA:PAV01_REGINAg0047181